One subsystem of bsubtilis (hollowjellyfish0405/GEM-Analysis-gapseq-AlphaGEM-Zebrafish), a genome-scale metabolic model of an organism or community that the file does not name: 7 reactions and 3 genes.

1. D-glucose aldose-ketose-isomerase, EC 5.3.1.5
   D-Glucose <=> D-Fructose  (cytosol)
   Genes: sp_P0CI80_P0CI80

2. D-glucose aldose-ketose-isomerase, EC 5.3.1.5
   beta-D-Glucose <=> D-Fructose  (cytosol)
   Genes: sp_P0CI80_P0CI80

3. alpha-D-Glucose aldose-ketose-isomerase, EC 5.3.1.5
   ALPHA-D-GLUCOSE <=> D-Fructose  (cytosol)
   Genes: sp_P0CI80_P0CI80

4. D-xylose aldose-ketose-isomerase, EC 5.3.1.5
   Xylose <=> D-Lyxulose  (cytosol)
   Genes: sp_P0CI80_P0CI80

5. ATP:D-xylulose 5-phosphotransferase, EC 2.7.1.17
   ATP + D-Lyxulose => H+ + ADP + D-Xylulose5-phosphate  (cytosol)
   Genes: sp_P12011_P12011 or sp_P39211_P39211

6. D-xylose aldose-ketose-isomerase, EC 5.3.1.5
   alpha-D-Xylose <=> D-Lyxulose  (cytosol)
   Genes: sp_P0CI80_P0CI80

7. D-xylose aldose-ketose-isomerase, EC 5.3.1.5
   beta-D-Xylose <=> D-Lyxulose  (cytosol)
   Genes: sp_P0CI80_P0CI80

Subsystem: D-xylose degradation I